# Metabolic pathways - Zingiber officinale (ginger) (part 12 of 16)
KEGG pathway zof01100
Organism: Zingiber officinale (ginger) (Eukaryotes > Plants > Monocots > Ginger family)
Genes are placed on KEGG's reference pathway by orthology. The organism may not use every step.

[Further reactions]
- Cellobiose <=> D-Glucose. Cellobiose + H2O <=> 2 D-Glucose (R00306, EC 3.2.1.21). Catalysed by beta-glucosidase: 121967553, 121972442, 121981973, 121982251, 121982257, 121982265, 121983929, 121985829, 121988611, 121989276, 121996330, 121997490, 121998224, 122002615, 122006856, 122012696, 122013476, 122014705, 122019072, 122021460, 122025310, 122026335, 122028244, 122031982, 122034461, 122038167, 122038168, 122038169, 122038298, 122041563, 122046074, 122052784; beta-glucosidase: 121977147, 121981951, 121982555, 121983827, 121983828, 121985797, 122008450, 122010271, 122011979, 122011980, 122014997, 122016800, 122020131, 122023850, 122026847, 122037002, 122041743, 122046266, 122053581, 122055839; beta-glucosidase: 121969960, 121975091, 121979977, 121981611, 121983205, 121983206, 121983207, 121983764, 121983766, 121983767, 121983768, 121983769, 121983770, 121985314, 121986957, 121990980, 121993980, 121996192, 121996216, 122009687, 122009688, 122009689, 122009692, 122010881, 122010919, 122010920, 122013810, 122013848, 122013851, 122016697, 122017714, 122019567, 122019568, 122022823, 122022916, 122023095, 122023304, 122023305, 122032125, 122034819, 122037073, 122037074, 122037075, 122037076, 122037077, 122037078, 122037079, 122038444, 122040384, 122048082, 122048083, 122050592, 122050595, 122050598, 122050673, 122050699, 122050705, 122050706, 122055037, 122055041, 122055119, 122055124, 122055128.
- Cellulose <=> Cellodextrin. Cellulose + H2O <=> Cellulose + Cellodextrin (R11307, EC 3.2.1.4). Catalysed by endoglucanase: 121968454, 121970537, 121971795, 121971797, 121976840, 121976844, 121978588, 121978589, 121979242, 121983893, 121991301, 121991303, 121991305, 121995155, 121995156, 121995158, 121997393, 122002343, 122002995, 122006598, 122007247, 122008749, 122011313, 122014186, 122016441, 122017684, 122019945, 122023681, 122027946, 122028913, 122030265, 122036093, 122036189, 122037163, 122044188, 122048769, 122049355, 122050769, 122053373, 122053979, 122055181.
- Cellodextrin <=> Cellobiose. Cellodextrin + (n-2) H2O <=> (n-2) D-Glucose + Cellobiose (R02887, EC 3.2.1.21). Catalysed by beta-glucosidase: 121967553, 121972442, 121981973, 121982251, 121982257, 121982265, 121983929, 121985829, 121988611, 121989276, 121996330, 121997490, 121998224, 122002615, 122006856, 122012696, 122013476, 122014705, 122019072, 122021460, 122025310, 122026335, 122028244, 122031982, 122034461, 122038167, 122038168, 122038169, 122038298, 122041563, 122046074, 122052784; beta-glucosidase: 121977147, 121981951, 121982555, 121983827, 121983828, 121985797, 122008450, 122010271, 122011979, 122011980, 122014997, 122016800, 122020131, 122023850, 122026847, 122037002, 122041743, 122046266, 122053581, 122055839; beta-glucosidase: 121969960, 121975091, 121979977, 121981611, 121983205, 121983206, 121983207, 121983764, 121983766, 121983767, 121983768, 121983769, 121983770, 121985314, 121986957, 121990980, 121993980, 121996192, 121996216, 122009687, 122009688, 122009689, 122009692, 122010881, 122010919, 122010920, 122013810, 122013848, 122013851, 122016697, 122017714, 122019567, 122019568, 122022823, 122022916, 122023095, 122023304, 122023305, 122032125, 122034819, 122037073, 122037074, 122037075, 122037076, 122037077, 122037078, 122037079, 122038444, 122040384, 122048082, 122048083, 122050592, 122050595, 122050598, 122050673, 122050699, 122050705, 122050706, 122055037, 122055041, 122055119, 122055124, 122055128.
- Cellodextrin <=> Cellobiose (R11308, EC 3.2.1.4). Catalysed by endoglucanase: 121968454, 121970537, 121971795, 121971797, 121976840, 121976844, 121978588, 121978589, 121979242, 121983893, 121991301, 121991303, 121991305, 121995155, 121995156, 121995158, 121997393, 122002343, 122002995, 122006598, 122007247, 122008749, 122011313, 122014186, 122016441, 122017684, 122019945, 122023681, 122027946, 122028913, 122030265, 122036093, 122036189, 122037163, 122044188, 122048769, 122049355, 122050769, 122053373, 122053979, 122055181.
- 1,3-beta-D-Glucan <=> D-Glucose. 1,3-beta-D-Glucan + H2O <=> D-Glucose + 1,3-beta-D-Glucan (R00308, EC 3.2.1.39). Catalysed by glucan endo-1,3-beta-glucosidase 1/2/3: 121975844, 121981610, 121985485, 122008053, 122015403, 122034682; glucan endo-1,3-beta-glucosidase 4: 122001252, 122005544, 122014578, 122042055, 122046569; glucan endo-1,3-beta-glucosidase 5/6: 121971560, 121971992, 122026137, 122028548, 122030871, 122042192, 122046724.
- beta-D-Glucoside <=> D-Glucose. beta-D-Glucoside + H2O <=> D-Glucose + ROH (R03527, EC 3.2.1.21). Catalysed by beta-glucosidase: 121967553, 121972442, 121981973, 121982251, 121982257, 121982265, 121983929, 121985829, 121988611, 121989276, 121996330, 121997490, 121998224, 122002615, 122006856, 122012696, 122013476, 122014705, 122019072, 122021460, 122025310, 122026335, 122028244, 122031982, 122034461, 122038167, 122038168, 122038169, 122038298, 122041563, 122046074, 122052784; beta-glucosidase: 121977147, 121981951, 121982555, 121983827, 121983828, 121985797, 122008450, 122010271, 122011979, 122011980, 122014997, 122016800, 122020131, 122023850, 122026847, 122037002, 122041743, 122046266, 122053581, 122055839; beta-glucosidase: 121969960, 121975091, 121979977, 121981611, 121983205, 121983206, 121983207, 121983764, 121983766, 121983767, 121983768, 121983769, 121983770, 121985314, 121986957, 121990980, 121993980, 121996192, 121996216, 122009687, 122009688, 122009689, 122009692, 122010881, 122010919, 122010920, 122013810, 122013848, 122013851, 122016697, 122017714, 122019567, 122019568, 122022823, 122022916, 122023095, 122023304, 122023305, 122032125, 122034819, 122037073, 122037074, 122037075, 122037076, 122037077, 122037078, 122037079, 122038444, 122040384, 122048082, 122048083, 122050592, 122050595, 122050598, 122050673, 122050699, 122050705, 122050706, 122055037, 122055041, 122055119, 122055124, 122055128.
- UDP-glucuronate <=> UDP-apiose. UDP-glucuronate <=> UDP-apiose + CO2 (R01386). Catalysed by UDP-apiose/xylose synthase: 121967532, 122041694, 122045658, 122046217, 122052763.
- D-Glucuronolactone <=> D-Glucarate. D-Glucuronolactone + NAD+ + 2 H2O <=> D-Glucarate + NADH + H+ (R02957, EC 1.2.1.3). Catalysed by aldehyde dehydrogenase (NAD+): 121967559, 121982356, 121986242, 122001027, 122005308, 122017739, 122027050, 122029435, 122040918, 122045429, 122049409, 122052791; aldehyde dehydrogenase family 7 member A1: 121988679, 121997609, 122041536, 122046049.
- O-Succinyl-L-homoserine <=> 2-Oxobutanoate. O-Succinyl-L-homoserine + H2O <=> 2-Oxobutanoate + Succinate + Ammonia (R00999, EC 2.5.1.48). Catalysed by cystathionine gamma-synthase: 122002278, 122006536, 122042268, 122046789.
- O-Succinyl-L-homoserine <=> L-Homocysteine. O-Succinyl-L-homoserine + Hydrogen sulfide <=> L-Homocysteine + Succinate (R01288, EC 2.5.1.48). Catalysed by cystathionine gamma-synthase: 122002278, 122006536, 122042268, 122046789.
- (GlcNAc)3 (LFuc)1 (Man)3 (Asn)1 <=> (GlcNAc)3 (LFuc)2 (Man)3. GDP-L-fucose + G10770 <=> GDP + G05477 (R11318, EC 2.4.1.214). Catalysed by glycoprotein 3-alpha-L-fucosyltransferase: 121982372, 121986259, 121992991, 121996985.
- (GlcNAc)4 (Man)3 (Asn)1 <=> (GlcNAc)4 (Man)3 (Xyl)1 (Asn)1. UDP-D-xylose + G00015 <=> UDP + G00179 (R06016, EC 2.4.2.38). Catalysed by glycoprotein 2-beta-D-xylosyltransferase: 121992290, 121996235.
- (GlcNAc)4 (Man)3 (Xyl)1 (Asn)1 <=> (GlcNAc)4 (LFuc)1 (Man)3 (Xyl)1 (Asn)1. GDP-L-fucose + G00179 <=> GDP + G13056 (R09318, EC 2.4.1.214). Catalysed by glycoprotein 3-alpha-L-fucosyltransferase: 121982372, 121986259, 121992991, 121996985.
- Indole-3-acetaldehyde <=> Indole-3-acetate. Indole-3-acetaldehyde + NAD+ + H2O <=> Indole-3-acetate + NADH + H+ (R02678, EC 1.2.1.3). Catalysed by aldehyde dehydrogenase (NAD+): 121967559, 121982356, 121986242, 122001027, 122005308, 122017739, 122027050, 122029435, 122040918, 122045429, 122049409, 122052791; aldehyde dehydrogenase family 7 member A1: 121988679, 121997609, 122041536, 122046049.
- Indole-3-acetaldehyde <=> Indole-3-acetate. Indole-3-acetaldehyde + Oxygen + H2O <=> Indole-3-acetate + Hydrogen peroxide (R02681, EC 1.2.3.7). Catalysed by indole-3-acetaldehyde oxidase: 122001229, 122005521, 122008453, 122014832, 122014905, 122014911, 122046391, 122046414.
- Indolepyruvate <=> Indole-3-acetate. Indolepyruvate + NADPH + H+ + Oxygen <=> Indole-3-acetate + NADP+ + H2O + CO2 (R10181, EC 1.14.13.168). Catalysed by indole-3-pyruvate monooxygenase: 121971848, 121972905, 121973155, 121977264, 121977402, 121978004, 121981909, 121985750, 121990350, 121992967, 121996838, 121999921, 121999976, 122000922, 122000931, 122001798, 122002083, 122003603, 122004120, 122004728, 122006082, 122007410, 122008935, 122010502, 122011254, 122011837, 122011922, 122012014, 122012686, 122013471, 122014017, 122014624, 122015053, 122016301, 122019342, 122021617, 122023105, 122024616, 122024847, 122028695, 122031726, 122039753, 122040266, 122049194, 122050851, 122051794, 122055274.
- (Indol-3-yl)acetamide <=> Indole-3-acetate. (Indol-3-yl)acetamide + H2O <=> Indole-3-acetate + Ammonia (R03096, EC 3.5.1.4). Catalysed by amidase: 121969728, 121974854, 121981057, 122009099, 122027255, 122029605.
- L-Tryptophan <=> Indolepyruvate. L-Tryptophan + Pyruvate <=> Indolepyruvate + L-Alanine (R10180, EC 2.6.1.99). Catalysed by L-tryptophan---pyruvate aminotransferase: 121967980, 121971938, 121976960, 121982295, 122019349, 122023114, 122053463, 122055618.
- 3,4-Dihydroxy-L-phenylalanine <=> L-Tyrosine. Oxygen + 2 L-Tyrosine <=> 2 3,4-Dihydroxy-L-phenylalanine (R00031, EC 1.10.3.1). Catalysed by polyphenol oxidase: 122021896, 122021926, 122025797, 122050179, 122054690.
- 3,4-Dihydroxy-L-phenylalanine <=> Dopaquinone. Oxygen + 2 3,4-Dihydroxy-L-phenylalanine <=> 2 Dopaquinone + 2 H2O (R00045, EC 1.10.3.1). Catalysed by polyphenol oxidase: 122021896, 122021926, 122025797, 122050179, 122054690.
- 3-Hydroxyanthranilate <=> Cinnavalininate. 2 3-Hydroxyanthranilate + 4 Oxygen <=> Cinnavalininate + 2 Superoxide + 2 Hydrogen peroxide + 2 H+ (R02670, EC 1.11.1.6). Catalysed by catalase: 121969953, 121975108, 121980837, 121984709, 122014738.
- Nicotinate D-ribonucleotide <=> Nicotinate. Nicotinate D-ribonucleotide + Diphosphate + ADP + Orthophosphate <=> Nicotinate + 5-Phospho-alpha-D-ribose 1-diphosphate + ATP + H2O + H+ (R01724, EC 6.3.4.21). Catalysed by nicotinate phosphoribosyltransferase: 121991857, 122038991, 122051439, 122055659.
- Nicotinate D-ribonucleotide <=> Deamino-NAD+. Deamino-NAD+ + H2O <=> AMP + Nicotinate D-ribonucleotide (R03004, EC 3.6.1.22, 3.6.1.9). Catalysed by ectonucleotide pyrophosphatase/phosphodiesterase family member 1/3: 122000756, 122005045, 122009921, 122020660, 122020793, 122052099, 122052235; NAD+ diphosphatase: 121986747, 122009525, 122016198, 122038610.
- Nicotinate D-ribonucleotide <=> Nicotinate D-ribonucleoside. Nicotinate D-ribonucleotide + H2O <=> Nicotinate D-ribonucleoside + Orthophosphate (R03346, EC 3.1.3.5, 3.1.3.-). Catalysed by 5'/3'-nucleotidase: 121971328, 121976338, 122041716, 122045483, 122046237; pyrimidine and pyridine-specific 5'-nucleotidase: 122011572, 122015930, 122042921, 122047428.
- Nicotinate D-ribonucleoside <=> Nicotinate. Nicotinate D-ribonucleoside + H2O <=> Nicotinate + D-Ribose (R10046, EC 3.2.2.3). Catalysed by uridine nucleosidase: 121982012, 121985883, 121993034, 121997026, 122041255, 122045739.
- NAD+ <=> NADP+. ATP + NAD+ <=> ADP + NADP+ (R00104, EC 2.7.1.23). Catalysed by NAD+ kinase: 121992513, 121996450, 122008038, 122013461, 122019966, 122023562, 122036621, 122037543, 122051511, 122051516, 122056036.
- NAD+ <=> Nicotinamide. NAD+ + Histone N6-acetyl-L-lysine + H2O <=> Nicotinamide + Histone-L-lysine + O-Acetyl-ADP-ribose + H+ (R10633, EC 2.3.1.286). Catalysed by NAD-dependent protein deacetylase/lipoamidase sirtuin 4: 121981529, 121985406; NAD-dependent protein deacetylase sirtuin 6: 121967417, 122052637, 122052639.
- NAD+ <=> Nicotinamide. NAD+ + Protein N6-acetyl-L-lysine + H2O <=> Nicotinamide + Protein lysine + O-Acetyl-ADP-ribose + H+ (R10634, EC 2.3.1.286). Catalysed by NAD-dependent protein deacetylase/lipoamidase sirtuin 4: 121981529, 121985406; NAD-dependent protein deacetylase sirtuin 6: 121967417, 122052637, 122052639.
- dGDP <=> dGTP. dGTP + Pyruvate <=> dGDP + Phosphoenolpyruvate (R01858, EC 2.7.1.40). Catalysed by pyruvate kinase: 121969577, 121971383, 121971437, 121974713, 121976220, 121976280, 121979428, 121980950, 121984837, 121984902, 121989267, 121992040, 121995960, 121998215, 122001241, 122007990, 122008477, 122008522, 122012206, 122014280, 122014859, 122014976, 122015485, 122017074, 122019758, 122020031, 122022795, 122023554, 122024687, 122026153, 122026214, 122028783, 122032964, 122033577, 122037906, 122038400, 122045862, 122050973, 122053901, 122055547, 122055992.
- dGDP <=> dGMP. ATP + dGMP <=> ADP + dGDP (R02090, EC 2.7.4.8). Catalysed by guanylate kinase: 121971681, 121975975, 121981267, 121985143, 122001855, 122006134, 122043294, 122047823.
- dCDP <=> dCMP. ATP + dCMP <=> ADP + dCDP (R01665, EC 2.7.4.14). Catalysed by UMP-CMP kinase: 121969410, 121974527, 121988373, 121997276, 122002870, 122007141, 122021618, 122025730, 122026245, 122029364, 122053182.
- dCDP <=> dCMP. dCDP + H2O <=> dCMP + Orthophosphate (R01667, EC 3.6.1.12). Catalysed by dCTP diphosphatase: 121982896, 121987467, 122019008, 122020935, 122021726, 122023935, 122024740, 122025421, 122044089.
- Links Enzyme N6-(lipoyl)lysine + 4-Methyl-2-oxopentanoate and [Dihydrolipoyllysine-residue (2-methylpropanoyl)transferase] S-(3-methylbutanoyl)dihydrolipoyllysine. 4-Methyl-2-oxopentanoate + Enzyme N6-(lipoyl)lysine <=> [Dihydrolipoyllysine-residue (2-methylpropanoyl)transferase] S-(3-methylbutanoyl)dihydrolipoyllysine + CO2 (R01702, EC 1.2.4.4). Catalysed by 2-oxoisovalerate dehydrogenase E1 component subunit alpha: 122023984, 122024315; 2-oxoisovalerate dehydrogenase E1 component subunit beta: 121981464, 121985341.
- (22S)-22-Hydroxycampest-4-en-3-one <=> Campest-4-en-3-one. Campest-4-en-3-one + Oxygen + [Reduced NADPH---hemoprotein reductase] <=> (22S)-22-Hydroxycampest-4-en-3-one + [Oxidized NADPH---hemoprotein reductase] + H2O (R07452, EC 1.14.14.178). Catalysed by steroid 22S-hydroxylase: 122008713, 122011363, 122013395, 122014363, 122015895, 122026256, 122026454, 122027838, 122028682, 122030413, 122030415, 122032511, 122034945; steroid 22S-hydroxylase: 122045268.
- 22alpha-Hydroxy-5alpha-campestan-3-one <=> 5alpha-Campestan-3-one. 5alpha-Campestan-3-one + Oxygen + [Reduced NADPH---hemoprotein reductase] <=> 22alpha-Hydroxy-5alpha-campestan-3-one + [Oxidized NADPH---hemoprotein reductase] + H2O (R07453, EC 1.14.14.178). Catalysed by steroid 22S-hydroxylase: 122008713, 122011363, 122013395, 122014363, 122015895, 122026256, 122026454, 122027838, 122028682, 122030413, 122030415, 122032511, 122034945; steroid 22S-hydroxylase: 122045268.
- 5alpha-Campestan-3-one <=> Campest-4-en-3-one. Campest-4-en-3-one + NADPH + H+ <=> 5alpha-Campestan-3-one + NADP+ (R07429, EC 1.3.1.22). Catalysed by steroid 5-alpha-reductase: 121972536, 122008808, 122017271.
- 3-Dehydro-6-deoxoteasterone <=> 6-Deoxoteasterone. 6-Deoxoteasterone <=> 3-Dehydro-6-deoxoteasterone (R07449, EC 1.14.-.-). Catalysed by steroid 3-oxidase: 121971591, 121988825, 121997768, 122004838, 122035986.
- 6-Deoxoteasterone <=> 6-Deoxocathasterone. 6-Deoxocathasterone + Oxygen <=> 6-Deoxoteasterone + H2O (R07448, EC 1.14.-.-). Catalysed by 3-epi-6-deoxocathasterone 23-monooxygenase: 122044032; 3-epi-6-deoxocathasterone 23-monooxygenase: 121976062.
- 3-Dehydro-6-deoxoteasterone <=> 6-Deoxoteasterone. 6-Deoxoteasterone + [Reduced NADPH---hemoprotein reductase] + Oxygen <=> 3-Dehydro-6-deoxoteasterone + [Oxidized NADPH---hemoprotein reductase] + 2 H2O (R12965, EC 1.14.19.79). Catalysed by 3beta,22alpha-dihydroxysteroid 3-dehydrogenase: 122027304, 122028724, 122036630, 122037555.
- 1,4-beta-D-Mannan <=> D-Mannose. 1,4-beta-D-Mannan + (n-1) H2O <=> n D-Mannose (R01332, EC 3.2.1.78). Catalysed by mannan endo-1,4-beta-mannosidase: 121979457, 121979459, 121979460, 121979461, 121979462, 121979483, 121980464, 121981139, 121981581, 121984373, 121985027, 121985461, 121986544, 121986545, 121986546, 121986547, 121986548, 121986564, 121989386, 121991021, 121991443, 121995341, 121996387, 121998334, 122009257, 122012379, 122012419, 122013478, 122014414, 122017282, 122020567, 122024669, 122025050, 122038905, 122041163, 122045662, 122051896, 122056426.
- GDP-mannose <=> GDP-L-gulose (R07672, EC 5.1.3.18). Catalysed by GDP-D-mannose 3', 5'-epimerase: 121972179, 121977197, 121982095, 121985972, 122051284, 122055803.
- GDP-L-gulose <=> GDP-L-galactose (R07673, EC 5.1.3.-). Catalysed by GDP-D-mannose 3', 5'-epimerase: 121972179, 121977197, 121982095, 121985972, 122051284, 122055803.
- Ascorbate <=> Dehydroascorbate. Oxygen + 2 Ascorbate <=> 2 Dehydroascorbate + 2 H2O (R00068, EC 1.10.3.3). Catalysed by L-ascorbate oxidase: 121972065, 121994302, 121997791, 121999211, 121999981, 122001281, 122002996, 122003609, 122004807, 122005576, 122008336, 122014395, 122022413, 122036553, 122036821, 122037170, 122040107, 122049507.
- Ascorbate <=> Monodehydroascorbate. NAD+ + 2 Ascorbate <=> NADH + 2 Monodehydroascorbate + H+ (R00095, EC 1.6.5.4). Catalysed by monodehydroascorbate reductase (NADH): 121980300, 121980702, 121984213, 121987511, 121992519, 121992939, 121996459, 121996934, 122009392, 122016496, 122043080, 122047580.
- Ascorbate <=> Dehydroascorbate. Ascorbate + Hydrogen peroxide <=> Dehydroascorbate + 2 H2O (R00644, EC 1.11.1.11). Catalysed by L-ascorbate peroxidase: 121968459, 121971860, 121976899, 121982423, 121986318, 121988513, 121988808, 121988809, 121997389, 122001029, 122005309, 122007419, 122008331, 122014382, 122019986, 122021044, 122024395, 122051428, 122052343.
- Ascorbate <=> Dehydroascorbate. Dehydroascorbate + 2 Glutathione <=> Glutathione disulfide + Ascorbate (R01108, EC 1.8.5.1). Catalysed by glutathione dehydrogenase/transferase: 121989275, 122002718, 122006961, 122038808.
- Ascorbate <=> Monodehydroascorbate. 2 Ascorbate + Hydrogen peroxide <=> 2 Monodehydroascorbate + 2 H2O (R09540, EC 1.11.1.11). Catalysed by L-ascorbate peroxidase: 121968459, 121971860, 121976899, 121982423, 121986318, 121988513, 121988808, 121988809, 121997389, 122001029, 122005309, 122007419, 122008331, 122014382, 122019986, 122021044, 122024395, 122051428, 122052343.
- Formate <=> CO2. Formate + NAD+ <=> H+ + CO2 + NADH (R00519, EC 1.17.1.9). Catalysed by formate dehydrogenase: 121983258, 121983259, 121987817, 121987818, 121992943, 121996939, 122027590, 122039908, 122039911, 122039913, 122041986, 122041987, 122041988, 122041989, 122049336, 122049337.
- Oxalate <=> Oxalyl-CoA. ATP + Oxalate + CoA <=> AMP + Diphosphate + Oxalyl-CoA (R01558, EC 6.2.1.8). Catalysed by oxalate---CoA ligase: 121969579, 121974712, 122036112, 122051584, 122053398, 122056104.
- 4-Guanidinobutanamide <=> 4-Guanidinobutanoate. 4-Guanidinobutanamide + H2O <=> 4-Guanidinobutanoate + Ammonia (R03180, EC 3.5.1.4). Catalysed by amidase: 121969728, 121974854, 121981057, 122009099, 122027255, 122029605.
- Gibberellin A12 <=> Gibberellin A53 (R06329). Catalysed by gibberellin 13-oxidase: 121970119, 122001146, 122005430, 122016257, 122026283, 122047881.
- Indole <=> L-Tryptophan. L-Serine + Indole <=> L-Tryptophan + H2O (R00674, EC 4.2.1.20). Catalysed by tryptophan synthase alpha chain: 122002076, 122006332, 122008459, 122011506, 122011507, 122015646, 122015789, 122016566; tryptophan synthase beta chain: 122027669, 122030003, 122037841, 122037842, 122053241, 122053243; tryptophan synthase beta chain: 121970920, 121976704.
- Pyridoxal phosphate <=> Pyridoxamine phosphate. Pyridoxamine phosphate + H2O + Oxygen <=> Pyridoxal phosphate + Ammonia + Hydrogen peroxide (R00277, EC 1.4.3.5). Catalysed by pyridoxamine 5'-phosphate oxidase: 121989068, 121997982, 122050904.
- Pyridoxamine phosphate <=> Pyridoxamine. ATP + Pyridoxamine <=> ADP + Pyridoxamine phosphate (R02493, EC 2.7.1.35). Catalysed by pyridoxine kinase: 122002306, 122006562.
- Pyridoxamine phosphate <=> Pyridoxamine. Pyridoxamine + Orthophosphate <=> Pyridoxamine phosphate + H2O (R02494, EC 3.1.3.74). Catalysed by pyridoxal phosphate phosphatase PHOSPHO2: 121981348, 121985224, 121999848, 122005051, 122040449, 122042796, 122044971, 122047314.
- D-Gluconic acid <=> 6-Phospho-D-gluconate. ATP + D-Gluconic acid <=> ADP + 6-Phospho-D-gluconate (R01737, EC 2.7.1.12). Catalysed by gluconokinase: 121993252, 121997222.
- O-Phospho-L-serine <=> L-Cysteine. O-Phospho-L-serine + Hydrogen sulfide <=> L-Cysteine + Orthophosphate (R07274, EC 2.5.1.47). Catalysed by cysteine synthase: 121981846, 121985694, 121988821, 122002360, 122006615, 122008220, 122008406, 122014505, 122027138, 122028604, 122032752, 122038750, 122051235, 122055848.
- 4-Amino-5-aminomethyl-2-methylpyrimidine <=> 4-Amino-5-hydroxymethyl-2-methylpyrimidine. 4-Amino-5-aminomethyl-2-methylpyrimidine + H2O <=> 4-Amino-5-hydroxymethyl-2-methylpyrimidine + Ammonia (R09993, EC 3.5.99.-). Catalysed by thiamine phosphate phosphatase / amino-HMP aminohydrolase: 121972850, 121977876, 122025077, 122056395.
- Androstenedione <=> 5alpha-Androstane-3,17-dione. 5alpha-Androstane-3,17-dione + NADP+ <=> Androstenedione + NADPH + H+ (R10242, EC 1.3.1.22). Catalysed by 3-oxo-5-alpha-steroid 4-dehydrogenase 3 / polyprenol reductase: 122041106, 122045611.
- Estrone <=> Estradiol-17beta. Estradiol-17beta + NAD+ <=> Estrone + NADH + H+ (R02352, EC 1.1.1.62). Catalysed by 17beta-estradiol 17-dehydrogenase / very-long-chain 3-oxoacyl-CoA reductase: 122041926, 122046448, 122051066, 122055650.
- Estriol <=> 16alpha-Hydroxyestrone. Estriol + NAD+ <=> 16alpha-Hydroxyestrone + NADH + H+ (R04681, EC 1.1.1.62). Catalysed by 17beta-estradiol 17-dehydrogenase / very-long-chain 3-oxoacyl-CoA reductase: 122041926, 122046448, 122051066, 122055650.
- Estriol <=> 16alpha-Hydroxyestrone. Estriol + NADP+ <=> 16alpha-Hydroxyestrone + NADPH + H+ (R04682, EC 1.1.1.62). Catalysed by 17beta-estradiol 17-dehydrogenase / very-long-chain 3-oxoacyl-CoA reductase: 122041926, 122046448, 122051066, 122055650.
- Estrone <=> Estradiol-17beta. Estradiol-17beta + NADP+ <=> Estrone + NADPH + H+ (R02353, EC 1.1.1.62). Catalysed by 17beta-estradiol 17-dehydrogenase / very-long-chain 3-oxoacyl-CoA reductase: 122041926, 122046448, 122051066, 122055650.
- Thymidine <=> dTMP. ATP + Thymidine <=> ADP + dTMP (R01567, EC 2.7.1.21). Catalysed by thymidine kinase: 121969761, 121998301, 122043956, 122046679.
- dTMP <=> dTDP. dTDP + H2O <=> dTMP + Orthophosphate (R02092, EC 3.6.1.5). Catalysed by apyrase: 122001358, 122005656, 122008407, 122015331; apyrase: 122002551, 122006798, 122012582, 122014787, 122040469, 122044992.
- dTDP <=> dTTP. dTTP + H2O <=> dTDP + Orthophosphate (R02095, EC 3.6.1.5). Catalysed by apyrase: 122001358, 122005656, 122008407, 122015331; apyrase: 122002551, 122006798, 122012582, 122014787, 122040469, 122044992.
- dTTP <=> dTMP. dTTP + H2O <=> dTMP + Diphosphate (R11323, EC 3.6.1.9). Catalysed by ectonucleotide pyrophosphatase/phosphodiesterase family member 1/3: 122000756, 122005045, 122009921, 122020660, 122020793, 122052099, 122052235.
- Thymidine <=> dTMP. dTMP + H2O <=> Thymidine + Orthophosphate (R01569, EC 3.1.3.5, 3.1.3.89). Catalysed by 5'/3'-nucleotidase: 121971328, 121976338, 122041716, 122045483, 122046237; 5'-deoxynucleotidase: 121971105, 121976559, 122027049, 122028784, 122032241, 122033587.
- 8-Amino-7-oxononanoate <=> 7,8-Diaminononanoate. Spermidine + 8-Amino-7-oxononanoate <=> N-(3-Aminopropyl)-4-aminobutanal + 7,8-Diaminononanoate (R13517, EC 2.6.1.127). Catalysed by bifunctional dethiobiotin synthetase / spermidine---8-amino-7-oxononanoate transaminase: 121967306, 122025747, 122025755, 122038531.
- 7,8-Diaminononanoate <=> 8-Amino-7-(carboxyamino)nonanoate. 7,8-Diaminononanoate + CO2 <=> 8-Amino-7-(carboxyamino)nonanoate (R12933, EC 6.3.3.3). Catalysed by bifunctional dethiobiotin synthetase / spermidine---8-amino-7-oxononanoate transaminase: 121967306, 122025747, 122025755, 122038531.
- Biotin <=> Biotinyl-5'-AMP. ATP + Biotin <=> Diphosphate + Biotinyl-5'-AMP (R01074, EC 6.3.4.10, 6.3.4.11, 6.3.4.15, 6.3.4.9). Catalysed by biotin---protein ligase: 122047656.
- Biotinyl-5'-AMP <=> Holo-[carboxylase]. Biotinyl-5'-AMP + Apo-[carboxylase] <=> AMP + Holo-[carboxylase] (R05145, EC 6.3.4.10, 6.3.4.11, 6.3.4.15, 6.3.4.9). Catalysed by biotin---protein ligase: 122047656.
- Allantoate <=> (S)-Ureidoglycine. Allantoate + H2O <=> (S)-Ureidoglycine + Ammonia + CO2 (R02423, EC 3.5.3.9). Catalysed by allantoate deiminase: 122024336, 122051116, 122055929.
- (S)-Ureidoglycine <=> (S)-Ureidoglycolate. (S)-Ureidoglycine + H2O <=> (S)-Ureidoglycolate + Ammonia (R05554, EC 3.5.3.26). Catalysed by (S)-ureidoglycine aminohydrolase: 121992719, 121996680.
- (S)-Ureidoglycolate <=> Ammonia + Glyoxylate. (S)-Ureidoglycolate + H2O <=> Glyoxylate + 2 Ammonia + CO2 (R00469, EC 3.5.1.116). Catalysed by ureidoglycolate amidohydrolase: 122009021, 122016230.
- Urea <=> HCO3-. Urea + 2 H2O <=> HCO3- + 2 Ammonia (R13420, EC 3.5.1.5). Catalysed by urease: 121985430.
- HCO3- <=> CO2. HCO3- + H+ <=> CO2 + H2O (R10092, EC 4.2.1.1). Catalysed by carbonic anhydrase: 121968535, 121992409, 121996356, 122001086, 122002612, 122005374, 122006855, 122027375, 122029559, 122031643, 122034156, 122048566, 122051522, 122052548, 122056049; carbonic anhydrase: 121972013, 121973195, 121973196, 121977036, 121977430, 121977431, 121989096, 121992521, 121994856, 121998055, 122011009, 122013930, 122019596, 122021796, 122023317, 122024956, 122040169, 122044138, 122044139, 122047293, 122048727, 122048729, 122048731, 122048732, 122048733, 122051531, 122052248, 122056059, 122056735.
- ADP-glucose <=> D-Glucose 1-phosphate. ADP-glucose + H2O <=> AMP + D-Glucose 1-phosphate (R00951, EC 3.6.1.21). Catalysed by ADP-sugar diphosphatase: 122035905, 122037109.
- Starch <=> Dextrin. Starch <=> Dextrin + Maltose (R02112, EC 3.2.1.1, 3.2.1.2). Catalysed by alpha-amylase: 121971055, 121973175, 121973736, 121976136, 121976608, 121976635, 121977415, 121982072, 121985941, 122005759, 122011900, 122035577, 122037509, 122042722; beta-amylase: 121967569, 121980608, 121980834, 121984515, 121992866, 122018758, 122021004, 122021950, 122024400, 122024650, 122025353, 122025686, 122031940, 122033573, 122043767, 122049193, 122052807.
- Maltodextrin <=> Maltose. Maltodextrin + H2O <=> Maltose (R11262, EC 3.2.1.1, 3.2.1.2). Catalysed by alpha-amylase: 121971055, 121973175, 121973736, 121976136, 121976608, 121976635, 121977415, 121982072, 121985941, 122005759, 122011900, 122035577, 122037509, 122042722; beta-amylase: 121967569, 121980608, 121980834, 121984515, 121992866, 122018758, 122021004, 122021950, 122024400, 122024650, 122025353, 122025686, 122031940, 122033573, 122043767, 122049193, 122052807.
- Maltose <=> D-Glucose. Maltose + H2O <=> 2 D-Glucose (R00028, EC 3.2.1.20). Catalysed by alpha-glucosidase: 121993075, 121997060, 121997748.
- Maltose <=> D-Glucose. Amylose + n D-Glucose <=> n Maltose (R05196, EC 2.4.1.25). Catalysed by 4-alpha-glucanotransferase: 121988748, 121989001, 121997679, 121997936.
- 6-Pyruvoyltetrahydropterin <=> 6-Lactoyl-5,6,7,8-tetrahydropterin. 6-Lactoyl-5,6,7,8-tetrahydropterin + NADP+ <=> 6-Pyruvoyltetrahydropterin + NADPH + H+ (R04285, EC 1.1.1.184). Catalysed by carbonyl reductase 1: 122000256, 122003844, 122032634, 122034977.
- 7,8-Dihydrobiopterin <=> Sepiapterin. 7,8-Dihydrobiopterin + NADP+ <=> Sepiapterin + NADPH + H+ (R02975, EC 1.1.1.184). Catalysed by carbonyl reductase 1: 122000256, 122003844, 122032634, 122034977.
- 4a-Hydroxytetrahydrobiopterin <=> Dihydrobiopterin. 4a-Hydroxytetrahydrobiopterin <=> Dihydrobiopterin + H2O (R04734, EC 4.2.1.96). Catalysed by 4a-hydroxytetrahydrobiopterin dehydratase: 121975936, 121992362, 122010039, 122014339.
- O-Acetyl-L-serine <=> S-Sulfo-L-cysteine. O-Acetyl-L-serine + Thiosulfate <=> S-Sulfo-L-cysteine + Acetate (R03132, EC 2.5.1.144). Catalysed by S-sulfo-L-cysteine synthase (O-acetyl-L-serine-dependent): 121972064, 122036554.
- Naringenin <=> Naringenin 7-O-beta-D-glucoside. Naringenin 7-O-beta-D-glucoside + H2O <=> Naringenin + beta-D-Glucose (R13081, EC 3.2.1.21). Catalysed by beta-glucosidase: 121977147, 121981951, 121982555, 121983827, 121983828, 121985797, 122008450, 122010271, 122011979, 122011980, 122014997, 122016800, 122020131, 122023850, 122026847, 122037002, 122041743, 122046266, 122053581, 122055839; beta-glucosidase: 121969960, 121975091, 121979977, 121981611, 121983205, 121983206, 121983207, 121983764, 121983766, 121983767, 121983768, 121983769, 121983770, 121985314, 121986957, 121990980, 121993980, 121996192, 121996216, 122009687, 122009688, 122009689, 122009692, 122010881, 122010919, 122010920, 122013810, 122013848, 122013851, 122016697, 122017714, 122019567, 122019568, 122022823, 122022916, 122023095, 122023304, 122023305, 122032125, 122034819, 122037073, 122037074, 122037075, 122037076, 122037077, 122037078, 122037079, 122038444, 122040384, 122048082, 122048083, 122050592, 122050595, 122050598, 122050673, 122050699, 122050705, 122050706, 122055037, 122055041, 122055119, 122055124, 122055128.
- Apigenin <=> Luteolin. Apigenin + [Reduced NADPH---hemoprotein reductase] + Oxygen <=> Luteolin + [Oxidized NADPH---hemoprotein reductase] + H2O (R06537, EC 1.14.14.82). Catalysed by flavonoid 3'-monooxygenase: 121970404, 121975478, 122042133, 122046667.
- Tyramine <=> 4-Hydroxyphenylacetaldehyde. Tyramine + H2O + Oxygen <=> 4-Hydroxyphenylacetaldehyde + Ammonia + Hydrogen peroxide (R02382, EC 1.4.3.21). Catalysed by primary-amine oxidase: 121967587, 121984386, 122005554, 122014513, 122018916, 122022611, 122026437, 122028883, 122032765, 122033521, 122038341, 122046110.
- Very-long-chain acyl-CoA <=> Very-long-chain trans-2,3-dehydroacyl-CoA. Very-long-chain acyl-CoA + NADP+ <=> Very-long-chain trans-2,3-dehydroacyl-CoA + NADPH + H+ (R10828, EC 1.3.1.93). Catalysed by very-long-chain enoyl-CoA reductase: 122027874, 122030184, 122031935, 122032342, 122034545, 122034729.
- 1,3-Diaminopropane <=> 3-Aminopropanal. 1,3-Diaminopropane + Oxygen + H2O <=> 3-Aminopropanal + Ammonia + Hydrogen peroxide (R03139, EC 1.4.3.21). Catalysed by primary-amine oxidase: 121967587, 121984386, 122005554, 122014513, 122018916, 122022611, 122026437, 122028883, 122032765, 122033521, 122038341, 122046110.
